tissueModel_scramble (opencobra/cobratoolbox): Glyoxylate and Dicarboxylate Metabolism
Organism: Homo sapiens
10 reactions and 23 genes.

reaction | equation | compartment | EC | gene rule | PMID
Glyoxylate oxidase | Glyoxylate + H2O + NAD+ => 2 H+ + NADH + Oxalate | cytosol | - | (LDHA) or (UEVLD) or (LDHB and LDHA) or (LDHD) or (LDHAL6B) or (LDHB) or (LDHAL6A) or (LDHC) or (LDHD) or (LDHC) | -
Glycolate dehydrogenase (NADP) | Glyoxylate + H+ + NADPH => Glycolate C2H3O3 + NADP+ | cytosol | 1.1.1.79 | GRHPR | -
(S)-2-hydroxy-acid oxidase | Glycolate C2H3O3 + O2 => Glyoxylate + Hydrogen peroxide | peroxisome | 1.1.3.15 | (HAO2) or (HAO1) or (HAO2) | -
Hydroxypyruvate decarboxylase | H+ + Hydroxypyruvate => CO2 + Glycolaldehyde | cytosol | 4.1.1.40 | - | -
Glycolaldehyde dehydrogenase | Glycolaldehyde + H2O + NAD+ => Glycolate C2H3O3 + 2 H+ + NADH | cytosol | 1.2.1.21 | (ALDH3A1) or (ALDH9A1) or (ALDH1A2) or (ALDH3A2) or (ALDH3B2) or (ALDH1A2) or (ALDH3B1) or (ALDH1A1) or (ALDH1A2) or (ALDH7A1) or (ALDH1A3) | -
Hydroxypyruvate reductase (NADH) | H+ + Hydroxypyruvate + NADH => (S)-Glycerate + NAD+ | cytosol | - | (LDHC) or (LDHD) or (LDHB) or (LDHAL6A) or (LDHB and LDHA) or (LDHAL6B) or (LDHA) or (LDHD) or (LDHC) | -
Hydroxypyruvate reductase (NADPH) | H+ + Hydroxypyruvate + NADPH => (R)-Glycerate + NADP+ | cytosol | 1.1.1, 1.1.1.79, 1.1.1.81 | GRHPR | -
Glycerate kinase | ATP C10H12N5O13P3 + (R)-Glycerate => D-Glycerate 2-phosphate + ADP C10H12N5O10P2 + H+ | cytosol | 2.7.1.165, 2.7.1.31 | - | -
Ketohexokinase (D-xylulose) | ATP C10H12N5O13P3 + xylu-D => ADP C10H12N5O10P2 + H+ + xu1p-D | cytosol | - | (KHK) or (KHK) | -
D-Fructose 1-phosphate D-glyceraldehyde-3-phosphate-lyase | xu1p-D => Dihydroxyacetone phosphate + Glycolaldehyde | cytosol | 4.1.2.19 | (ALDOA) or (ALDOC) or (ALDOA) or (ALDOA) or (ALDOB) | -